AGORA2 Klebsiella pneumoniae subsp pneumoniae KPNIH8: Drug metabolism
Organism: Klebsiella pneumoniae subsp pneumoniae KPNIH8
12 reactions and 4 genes.
Reactions are grouped by the subsystem they have in other AGORA2 strains.

1. 5-aminosalicylic acid acetylation
   5-Aminosalicylic Acid (Mesalamine) + Acetyl-CoA → N-Acetyl-5-Aminosalicylic Acid + CoA  (cytoplasm)
   Genes: 1094168.3.976_48.peg

2. Glycerone Phosphate Phosphohydrolase (Fostamatinib), periplasmatic
   O2 [periplasm] + R788 (Fostamatinib) [periplasm] → CO2 [periplasm] + H+ [cytoplasm] + phosphate [cytoplasm] + R406 [periplasm]

3. Chloramphenicol Microbiota nitroreduction, periplasmatic
   Chloramphenicol [periplasm] + H+ [cytoplasm] + NADPH [cytoplasm] ⇌ H2O [cytoplasm] + NADP+ [cytoplasm] + Nitrosochloramphenicol [periplasm]

4. Clonazepam Microbiota nitroreduction, periplasmatic
   Clonazepam [periplasm] + 3 H+ [cytoplasm] + 3 NADPH [cytoplasm] ⇌ 7-Aminoclonazepam [periplasm] + 2 H2O [cytoplasm] + 3 NADP+ [cytoplasm]

5. Cytosine Deaminase (5-Fluorocytosine)
   5-Fluorocytosine + H2O + H+ → 5-Fluorouracil + Ammonium  (cytoplasm)
   Genes: 1094168.3.1131.peg or 1094168.3.2288.peg or 1094168.3.389.peg

6. H+/K+ Gastric/Non-Gastric P-ATPase And ABC ATPase, periplasmatic, EC 3.6.3.10, 3.6.3.12
   ATP [cytoplasm] + H2O [cytoplasm] + potassium [periplasm] → ADP [cytoplasm] + H+ [periplasm] + potassium [cytoplasm] + phosphate [cytoplasm]

7. 5-aminosalicylic acid acetylation
   Acetyl-CoA + Isoniazid ⇌ N-Acetylisoniazid + CoA  (cytoplasm)
   Genes: 1094168.3.976_48.peg

8. Beta-2-1 fructan degradation, extracellular, periplasmatic
   2 H2O + Kestose (2 fru, 1 glc inulin-type fructo-oligosaccharide) → 2 D-Fructose + D-glucose  (periplasm)

9. Beta-2-1 fructan degradation, extracellular, periplasmatic
   4 H2O + Kestopentaose (4 fru, 1 glc inulin-type fructo-oligosaccharide) → 4 D-Fructose + D-glucose  (periplasm)

10. Beta-2-1 fructan degradation, extracellular, periplasmatic
   3 H2O + Kestotetraose (3 fru, 1 glc inulin-type fructo-oligosaccharide) → 3 D-Fructose + D-glucose  (periplasm)

11. Nitrazepam Microbiota nitroreduction, periplasmatic
   3 H+ [periplasm] + 3 NADPH [cytoplasm] + Nitrazepam, Benzalin, Neozepam [periplasm] ⇌ 7-Amino Nitrozepam [periplasm] + 2 H2O [periplasm] + 3 NADP+ [cytoplasm]

12. NAD(P) transhydrogenase, periplasmatic, EC 1.6.1.1
   2 H+ [periplasm] + NADH [cytoplasm] + NADP+ [cytoplasm] → 2 H+ [cytoplasm] + NAD+ [cytoplasm] + NADPH [cytoplasm]